2018038.0 (lanl/friendlyNets): Terpenoid backbone biosynthesis
Organism: Collinsella sp. TF06-26
13 reactions and 5 genes.
The model file names no subsystems; reactions are grouped by the subsystem or pathway that their identifiers have in BiGG, VMH, KEGG or MetaCyc, so a group may be only a fragment of its pathway.

reaction | equation | compartment | EC | gene rule | PMID
1-Deoxy-D-xylulose-5-phosphate isomeroreductase | 2-C-methyl-D-erythritol4-phosphate + NADP ⇌ 1-deoxy-D-xylulose5-phosphate + NADPH + H+ | cytosol | 1.1.1.267 | WP_089573402.1 | -
CTP: 2-C-Methyl-D-erythritol 4-phosphate cytidylyltransferase | CTP + 2-C-methyl-D-erythritol4-phosphate → PPi + 4--cytidine5-diphospho-2-C-methyl-D-erythritol | cytosol | 2.7.7.60 | WP_089572524.1 | -
ATP:4-(Cytidine 5'-diphospho)-2-C-methyl-D-erythritol 2-phosphotransferase | 4--cytidine5-diphospho-2-C-methyl-D-erythritol + ATP → ADP + H+ + 2-phospho-4--cytidine5-diphospho-2-C-methyl-D-erythritol | cytosol | 2.7.1.148 | WP_221696324.1 | -
2-Phospho-4-(cytidine 5'-diphospho)-2-C-methyl-D-erythritol CMP-lyase (cyclizing) | 2-phospho-4--cytidine5-diphospho-2-C-methyl-D-erythritol ⇌ 2-C-methyl-D-erythritol2-4-cyclodiphosphate + CMP | cytosol | 4.6.1.12 | WP_089572523.1 | -
(E)-4-hydroxy-3-methylbut-2-en-1-yl-diphosphate:oxidized ferredoxinoxidoreductase (hydrating) | 2 H+ + 2-C-methyl-D-erythritol2-4-cyclodiphosphate + 2 Reducedferredoxin → H2O + 1-Hydroxy-2-methyl-2-butenyl 4-diphosphate + 2 Oxidizedferredoxin | cytosol | 1.17.7.1 | - | -
1-hydroxy-2-methyl-2-(E)-butenyl 4-diphosphate reductase (dmpp) | 1-Hydroxy-2-methyl-2-butenyl 4-diphosphate + NADH + H+ → DMAPP + H2O + NAD | cytosol | 1.17.1.2 | WP_089571920.1 | -
Dimethylallyl-diphosphate:isopentenyl-diphosphate | Isopentenyldiphosphate + DMAPP → Geranyldiphosphate + PPi + H+ | cytosol | 2.5.1.1 | - | -
Geranyl-diphosphate:isopentenyl-diphosphate geranyltrans-transferase | Isopentenyldiphosphate + Geranyldiphosphate → PPi + H+ + Farnesyldiphosphate | cytosol | 2.5.1.10 | - | -
(2E,6E)-farnesyl-diphosphate:isopentenyl-diphosphate farnesyltranstransferase (adding 4 isopentenyl units) | 4 Isopentenyldiphosphate + Farnesyldiphosphate → 4 PPi + 4 H+ + all-trans-Heptaprenyl diphosphate | cytosol | 2.5.1.30 | - | -
isopentenyl-diphosphate:NAD(P)+ oxidoreductase | NADPH + H+ + 1-Hydroxy-2-methyl-2-butenyl 4-diphosphate → H2O + NADP + Isopentenyldiphosphate | cytosol | 1.17.1.2 | WP_089571920.1 | -
(2E,6E)-farnesyl-diphosphate:isopentenyl-diphosphate cistransferase (adding 8 isopentenyl units) | 7 Isopentenyldiphosphate + trans,trans,cis-Geranylgeranyl diphosphate → 7 PPi + 7 H+ + Bactoprenyl diphosphate | cytosol | 2.5.1.31 | - | -
S-Adenosyl-L-methionine:protein-C-terminal-S-farnesyl-L-cysteine O-methyltransferase | Protein C-terminal S-farnesyl-L-cysteine methyl ester + S-Adenosyl-homocysteine → Protein C-terminal S-farnesyl-L-cysteine + S-Adenosyl-L-methionine | cytosol | 2.1.1.100 | - | -
prenylcycteine methylesterase | H+ + Methanol + Protein C-terminal S-farnesyl-L-cysteine → H2O + Protein C-terminal S-farnesyl-L-cysteine methyl ester | cytosol | 3.1.1.- | - | -